AGORA2 Streptococcus agalactiae GB00247: Phenylalanine metabolism
Organism: Streptococcus agalactiae GB00247
11 reactions and 16 genes.

1. 3-deoxy-D-arabino-heptulosonate 7-phosphate synthetase (DDPA), EC 4.1.2.15
   D-Erythrose 4-phosphate + H2O + Phosphoenolpyruvate -> 2-Dehydro-3-deoxy-D-arabino-heptonate 7-phosphate + phosphate  (cytosol)
   Genes: unknown gene and SAG0321_RS114940 and unknown gene

2. 3-dehydroquinate synthase (DHQS), EC 4.2.3.4
   2-Dehydro-3-deoxy-D-arabino-heptonate 7-phosphate -> 3-Dehydroquinate + phosphate  (cytosol)
   Genes: WP_001195736.1 or SAG0321_RS110495

3. 3-dehydroquinate dehydratase, irreversible (DHQTi), EC 4.2.1.10
   3-Dehydroquinate -> 3-Dehydroshikimate + H2O  (cytosol)
   Genes: SAG0321_RS110500 or WP_000589158.1

4. shikimate dehydrogenase (SHK3Dr), EC 1.1.1.25
   3-Dehydroshikimate + H+ + NADPH <-> NADP+ + Shikimate  (cytosol)
   Genes: SAG0321_RS114970 or aroE [WP_001086866.1]

5. shikimate kinase (SHKK), EC 2.7.1.71
   ATP + Shikimate -> ADP + H+ + Shikimate 5-phosphate  (cytosol)
   Genes: 1154912.3.1691_1.peg

6. 3-phosphoshikimate 1-carboxyvinyltransferase (PSCVT), EC 2.5.1.19
   Phosphoenolpyruvate + Shikimate 5-phosphate <-> 5-O-(1-Carboxyvinyl)-3-phosphoshikimate + phosphate  (cytosol)
   Genes: 1154912.3.1692_6.peg

7. chorismate synthase (CHORS), EC 4.2.3.5
   5-O-(1-Carboxyvinyl)-3-phosphoshikimate -> chorismate + phosphate  (cytosol)
   Genes: 1154912.3.1945_9.peg

8. chorismate mutase (CHORM), EC 5.4.99.5
   chorismate -> Prephenate  (cytosol)
   Genes: 1154912.3.1345_10.peg or 1154912.3.61_10.peg

9. L-arogenate:2-oxoglutarate aminotransferase (LARGNAT), EC 2.6.1.57
   L-Arogenate + Oxaloacetate <-> L-aspartate + Prephenate  (cytosol)
   Genes: 1154912.3.191_18.peg or 1154912.3.75_21.peg

10. Phenylalanine Transaminase (PHETA1), EC 2.6.1.1, 2.6.1.42, 2.6.1.5, 2.6.1.57, 2.6.1.58, 2.6.1.9
   2-Oxoglutarate + L-phenylalanine <-> L-glutamate + keto-phenylpyruvate  (cytosol)
   Genes: 1154912.3.191_18.peg or 1154912.3.75_21.peg

11. L-Phenylalanine Carboxy-Lyase (PHYCBOXL), EC 4.1.1.28, 4.1.1.53
   H+ + L-phenylalanine -> CO2 + 2-phenylethanamine  (cytosol)
   Genes: SAG0321_RS112180 or WP_000019277.1

Genes: 1154912.3.1345_10.peg, 1154912.3.61_10.peg, 1154912.3.1945_9.peg, SAG0321_RS114940, WP_001195736.1, SAG0321_RS110495, SAG0321_RS110500, WP_000589158.1, 1154912.3.191_18.peg, 1154912.3.75_21.peg, SAG0321_RS112180, WP_000019277.1, 1154912.3.1692_6.peg, SAG0321_RS114970, aroE, 1154912.3.1691_1.peg